D-Alanine metabolism in Pediococcus pentosaceus (strain ATCC 25745 / 183-1w)
Subsystem of Path2Models BMID000000140538, a genome-scale metabolic model of Pediococcus pentosaceus (strain ATCC 25745 / 183-1w). It holds 3 reactions and 6 genes.
The model assigns no subsystems; reactions are grouped by the KEGG pathway of their KEGG reaction, so a group may be only a fragment of its pathway. Arrows are two-way because the pipeline did not curate directions.

1. D-Alanine:poly(ribitol phosphate) ligase (AMP-forming) (MNXR6700_i), EC 6.1.1.13
   H(+) + diphosphate(3-) + AMP + O-D-alanyl-poly(ribitol phosphate) <-> D-alanine zwitterion + poly(ribitol phosphate) + ATP  (intracellular)
   Genes: dltC or dltA or MetaCyc_GI4Y_1590_MONOMER
   KEGG R02718

2. alanine racemase (MNXR626_i), EC 5.1.1.1
   D-alanine zwitterion <-> L-alanine zwitterion  (intracellular)
   Genes: alr or MetaCyc_GI4Y_1559_MONOMER
   KEGG R00401

3. D-alanine:D-alanine ligase (ADP-forming) (MNXR614_i), EC 6.3.2.4
   H(+) + D-alanyl-D-alanine + ADP + phosphate <-> 2 D-alanine zwitterion + ATP  (intracellular)
   Genes: MetaCyc_GI4Y_1302_MONOMER
   KEGG R01150